MegaModel for ASV00170 from 3 GCFs (ModelSEED/ProjectNotebooks): Nitrogen metabolism
Organism: an organism or community that the file does not name
5 reactions and 8 genes.
The model file names no subsystems; reactions are grouped by the subsystem or pathway that their identifiers have in BiGG, VMH, KEGG or MetaCyc, so a group may be only a fragment of its pathway.

- Allantoin + H2O -> allantoate + H+ in the cytosol. allantoinase (EC 3.5.2.5), encoded by Paraclostridium_bifermentans_WYM__.RAST.CDS.1302. MetaNetX MNXR81659.
- Allophanate + H2O + 3 H+ -> 2 CO2 + 2 Ammonium in the cytosol. allophanate hydrolase (EC 3.5.1.54), encoded by Paraclostridium_bifermentans_WYM__.RAST.CDS.810 and Paraclostridium_bifermentans_WYM__.RAST.CDS.811. MetaNetX MNXR81667.
- ATP + CO2 + Ammonium <-> ADP + Carbamoyl phosphate + 2 H+ in the cytosol. Carbamate kinase (EC 2.7.2.2), encoded by Paraclostridium_bifermentans_WYM__.RAST.CDS.2407. MetaNetX MNXR81878.
- CO2 + H2O <-> H+ + Bicarbonate in the cytosol. Carboxylic Acid Dissociation (EC 4.2.1.1), encoded by Paraclostridium_bifermentans_WYM__.RAST.CDS.370 or Paraclostridium_bifermentans_WYM__.RAST.CDS.479. MetaNetX MNXR2856.
- 5 H+ + 3 NADPH + Nitrite -> 2 H2O + 3 NADP+ + Ammonium in the cytosol. Nitrite reductase (NADP) (EC 1.7.1.4), encoded by Paraclostridium_bifermentans_WYM__.RAST.CDS.3198 or Paraclostridium_bifermentans_WYM__.RAST.CDS.3197. MetaNetX MNXR83472.